Cardiolipin Biosynthesis CL(11:0/i-20:0/i-21:0/23:0) (SMP0188846)

Organism: Homo sapiens
Category: Metabolite Pathway / Metabolic

Summary:
Cardiolipin (CL) is an important component of the inner mitochondrial membrane where it constitutes about 20% of the total lipid composition. It is essential for the optimal function of numerous enzymes that are involved in mitochondrial energy metabolism (Wikipedia). Cardiolipin biosynthesis occurs mainly in the mitochondria, but there also exists an alternative synthesis route for CDP-diacylglycerol that takes place in the endoplasmic reticulum. This second route may supplement this pathway. All membrane-localized enzymes are coloured dark green in the image. First, dihydroxyacetone phosphate (or glycerone phosphate) from glycolysis is used by the cytosolic enzyme glycerol-3-phosphate dehydrogenase [NAD(+)] to synthesize sn-glycerol 3-phosphate. Second, the mitochondrial outer membrane enzyme glycerol-3-phosphate acyltransferase esterifies an acyl-group to the sn-1 position of sn-glycerol 3-phosphate to form 1-acyl-sn-glycerol 3-phosphate (lysophosphatidic acid or LPA). Third, the enzyme 1-acyl-sn-glycerol-3-phosphate acyltransferase converts LPA into phosphatidic acid (PA or 1,2-diacyl-sn-glycerol 3-phosphate) by esterifying an acyl-group to the sn-2 position of the glycerol backbone. PA is then transferred to the inner mitochondrial membrane to continue cardiolipin synthesis. Fourth, magnesium-dependent phosphatidate cytidylyltransferase catalyzes the conversion of PA into CDP-diacylglycerol. Fifth, CDP-diacylglycerol--glycerol-3-phosphate 3-phosphatidyltransferase synthesizes phosphatidylglycerophosphate (PGP). Sixth, phosphatidylglycerophosphatase and protein-tyrosine phosphatase dephosphorylates PGP to form phosphatidylglycerol (PG). Last, cardiolipin synthase catalyzes the synthesis of cardiolipin by transferring a phosphatidyl group from a second CDP-diacylglycerol to PG. It requires a divalent metal cation cofactor.

References:
PMID 16678169, PMID 21173190, PMID 22409430, PMID 16460752, PMID 24549054, PMID 7772607, PMID 14702039, PMID 17974005